Microbial metabolism in diverse environments - Roseomonas gilardii (part 1 of 2)
KEGG pathway rgi01120
Organism: Roseomonas gilardii (Prokaryotes > Bacteria > Alphaproteobacteria > Roseomonas)
Genes are placed on KEGG's reference pathway by orthology. The organism may not use every step.
Class: Pathway map

## Benzoate degradation, benzoate => catechol / methylbenzoate => methylcatechol (module M00551, complete in this genome)
1. Benzoate <=> (1R,6S)-1,6-Dihydroxycyclohexa-2,4-diene-1-carboxylate. Benzoate + NADH + H+ + Oxygen <=> (1R,6S)-1,6-Dihydroxycyclohexa-2,4-diene-1-carboxylate + NAD+ (R05621, EC 1.14.12.10). Catalysed by benzoate/toluate 1,2-dioxygenase subunit alpha: RGI145_20880; benzoate/toluate 1,2-dioxygenase subunit beta: RGI145_20875; benzoate/toluate 1,2-dioxygenase reductase component: RGI145_20870.
2. (1R,6S)-1,6-Dihydroxycyclohexa-2,4-diene-1-carboxylate <=> Catechol. (1R,6S)-1,6-Dihydroxycyclohexa-2,4-diene-1-carboxylate + NAD+ <=> Catechol + NADH + CO2 + H+ (R00813, EC 1.3.1.25). Catalysed by dihydroxycyclohexadiene carboxylate dehydrogenase: benD (RGI145_20865).
3. New starting compound: Toluate <=> cis-1,2-Dihydroxy-4-methylcyclohexa-3,5-diene-1-carboxylate. Toluate + Oxygen + NADH + H+ <=> cis-1,2-Dihydroxy-4-methylcyclohexa-3,5-diene-1-carboxylate + NAD+ (R05290, EC 1.14.12.-). Catalysed by benzoate/toluate 1,2-dioxygenase subunit alpha: RGI145_20880; benzoate/toluate 1,2-dioxygenase subunit beta: RGI145_20875; benzoate/toluate 1,2-dioxygenase reductase component: RGI145_20870.
4. cis-1,2-Dihydroxy-4-methylcyclohexa-3,5-diene-1-carboxylate <=> 4-Methylcatechol. cis-1,2-Dihydroxy-4-methylcyclohexa-3,5-diene-1-carboxylate + NAD+ <=> 4-Methylcatechol + CO2 + NADH + H+ (R05292, EC 1.3.1.67). Catalysed by dihydroxycyclohexadiene carboxylate dehydrogenase: benD.
5. New starting compound: o-Toluate <=> 1,2-Dihydroxy-6-methylcyclohexa-3,5-dienecarboxylate. o-Toluate + Oxygen + NADH + H+ <=> 1,2-Dihydroxy-6-methylcyclohexa-3,5-dienecarboxylate + NAD+ (R05428, EC 1.14.12.-). Catalysed by benzoate/toluate 1,2-dioxygenase subunit alpha: RGI145_20880; benzoate/toluate 1,2-dioxygenase subunit beta: RGI145_20875; benzoate/toluate 1,2-dioxygenase reductase component: RGI145_20870.
6. 1,2-Dihydroxy-6-methylcyclohexa-3,5-dienecarboxylate <=> 2,3-Dihydroxytoluene. 1,2-Dihydroxy-6-methylcyclohexa-3,5-dienecarboxylate + NAD+ <=> 2,3-Dihydroxytoluene + NADH + CO2 + H+ (R05314, EC 1.3.1.68). Catalysed by dihydroxycyclohexadiene carboxylate dehydrogenase: benD.
7. New starting compound: m-Methylbenzoate <=> 1,6-Dihydroxy-5-methylcyclohexa-2,4-dienecarboxylate. m-Methylbenzoate + NADH + Oxygen + H+ <=> 1,6-Dihydroxy-5-methylcyclohexa-2,4-dienecarboxylate + NAD+ (R05665, EC 1.14.12.-). Catalysed by benzoate/toluate 1,2-dioxygenase subunit alpha: RGI145_20880; benzoate/toluate 1,2-dioxygenase subunit beta: RGI145_20875; benzoate/toluate 1,2-dioxygenase reductase component: RGI145_20870.
8. 1,6-Dihydroxy-5-methylcyclohexa-2,4-dienecarboxylate <=> 2,3-Dihydroxytoluene. 1,6-Dihydroxy-5-methylcyclohexa-2,4-dienecarboxylate + NAD+ <=> 2,3-Dihydroxytoluene + CO2 + NADH + H+ (R05309, EC 1.3.1.-). Catalysed by dihydroxycyclohexadiene carboxylate dehydrogenase: benD.

## Pentose phosphate pathway, non-oxidative phase, fructose-6P => ribose-5P (module M00007, complete in this genome)
1. D-Fructose 6-phosphate + D-Glyceraldehyde 3-phosphate <=> D-Erythrose 4-phosphate + D-Xylulose 5-phosphate (R01067, EC 2.2.1.1). Catalysed by transketolase: RGI145_07010, RGI145_22310, RGI145_22315.
2. D-Erythrose 4-phosphate + D-Fructose 6-phosphate <=> Sedoheptulose 7-phosphate + D-Glyceraldehyde 3-phosphate. Sedoheptulose 7-phosphate + D-Glyceraldehyde 3-phosphate <=> D-Erythrose 4-phosphate + D-Fructose 6-phosphate (R08575, EC 2.2.1.2). Catalysed by transaldolase: RGI145_02565.
3. Sedoheptulose 7-phosphate + D-Glyceraldehyde 3-phosphate <=> D-Ribose 5-phosphate + D-Xylulose 5-phosphate (R01641, EC 2.2.1.1). Catalysed by transketolase: RGI145_07010, RGI145_22310, RGI145_22315.
4. D-Xylulose 5-phosphate <=> D-Ribulose 5-phosphate. D-Ribulose 5-phosphate <=> D-Xylulose 5-phosphate (R01529, EC 5.1.3.1). Catalysed by ribulose-phosphate 3-epimerase: RGI145_04115.
5. D-Ribulose 5-phosphate <=> D-Ribose 5-phosphate. D-Ribose 5-phosphate <=> D-Ribulose 5-phosphate (R01056, EC 5.3.1.6). Catalysed by ribose 5-phosphate isomerase B: RGI145_08810.

## Entner-Doudoroff pathway, glucose-6P => glyceraldehyde-3P + pyruvate (module M00008, complete in this genome)
1. beta-D-Glucose 6-phosphate <=> D-Glucono-1,5-lactone 6-phosphate. beta-D-Glucose 6-phosphate + NADP+ <=> D-Glucono-1,5-lactone 6-phosphate + NADPH + H+ (R02736, EC 1.1.1.363, 1.1.1.49). Catalysed by glucose-6-phosphate 1-dehydrogenase: RGI145_16225.
2. D-Glucono-1,5-lactone 6-phosphate <=> 6-Phospho-D-gluconate. D-Glucono-1,5-lactone 6-phosphate + H2O <=> 6-Phospho-D-gluconate (R02035, EC 3.1.1.31). Catalysed by 6-phosphogluconolactonase: RGI145_16710, RGI145_21710, RGI145_23380.
3. 6-Phospho-D-gluconate <=> 2-Dehydro-3-deoxy-6-phospho-D-gluconate. 6-Phospho-D-gluconate <=> 2-Dehydro-3-deoxy-6-phospho-D-gluconate + H2O (R02036, EC 4.2.1.12). Catalysed by phosphogluconate dehydratase: RGI145_16230.
4. 2-Dehydro-3-deoxy-6-phospho-D-gluconate <=> D-Glyceraldehyde 3-phosphate + Pyruvate (R05605, EC 4.1.2.14). Catalysed by 2-dehydro-3-deoxyphosphogluconate aldolase / (4S)-4-hydroxy-2-oxoglutarate aldolase: RGI145_08115.

## Catechol ortho-cleavage, catechol => 3-oxoadipate (module M00568, complete in this genome)
1. Catechol <=> cis,cis-Muconate. Catechol + Oxygen <=> cis,cis-Muconate (R00817, EC 1.13.11.1). Catalysed by catechol 1,2-dioxygenase: RGI145_20860.
2. cis,cis-Muconate <=> (S)-5-Oxo-2,5-dihydrofuran-2-acetate (R06989, EC 5.5.1.1). Catalysed by muconate cycloisomerase: RGI145_05910, RGI145_20855.
3. (S)-5-Oxo-2,5-dihydrofuran-2-acetate <=> 2-Oxo-2,3-dihydrofuran-5-acetate (R06990, EC 5.3.3.4). Catalysed by muconolactone D-isomerase: RGI145_20850.
4. 2-Oxo-2,3-dihydrofuran-5-acetate <=> 3-Oxoadipate. 2-Oxo-2,3-dihydrofuran-5-acetate + H2O <=> 3-Oxoadipate (R02991, EC 3.1.1.24). Catalysed by 3-oxoadipate enol-lactonase: RGI145_07095; 3-oxoadipate enol-lactonase / 4-carboxymuconolactone decarboxylase: RGI145_19280.

## Assimilatory nitrate reduction, nitrate => ammonia (module M00531, complete in this genome)
1. Nitrate <=> Nitrite. Nitrite + Acceptor + H2O <=> Nitrate + Reduced acceptor (R00798, EC 1.7.99.-). Catalysed by assimilatory nitrate reductase catalytic subunit: RGI145_04685.
2. Nitrite <=> Ammonia. Ammonia + 2 H2O + 6 Oxidized ferredoxin <=> Nitrite + 6 Reduced ferredoxin + 6 H+ (R00790, EC 1.7.7.1). Catalysed by ferredoxin-nitrite reductase: nirA (RGI145_04695).

## Phosphate acetyltransferase-acetate kinase pathway, acetyl-CoA => acetate (module M00579, complete in this genome)
1. Acetyl-CoA <=> Acetyl phosphate. Acetyl-CoA + Orthophosphate <=> CoA + Acetyl phosphate (R00230, EC 2.3.1.8). Catalysed by phosphate acetyltransferase: RGI145_18710.
2. Acetyl phosphate <=> Acetate. ATP + Acetate <=> ADP + Acetyl phosphate (R00315, EC 2.7.2.1). Catalysed by acetate kinase: RGI145_18705.

## CAM (Crassulacean acid metabolism), dark (module M00168, complete in this genome)
1. Phosphoenolpyruvate + CO2 <=> Oxaloacetate. Orthophosphate + Oxaloacetate <=> H2O + Phosphoenolpyruvate + CO2 (R00345, EC 4.1.1.31). Catalysed by phosphoenolpyruvate carboxylase: RGI145_17905.
2. Oxaloacetate <=> (S)-Malate. (S)-Malate + NAD+ <=> Oxaloacetate + NADH + H+ (R00342, EC 1.1.1.37). Catalysed by malate dehydrogenase: RGI145_15980.

## CAM (Crassulacean acid metabolism), light (module M00169, complete in this genome)
1. (S)-Malate <=> Pyruvate + CO2. (S)-Malate + NADP+ <=> Pyruvate + CO2 + NADPH + H+ (R00216, EC 1.1.1.40). Catalysed by malate dehydrogenase (oxaloacetate-decarboxylating)(NADP+): RGI145_05555, RGI145_16400.
2. Pyruvate <=> Phosphoenolpyruvate. ATP + Pyruvate + Orthophosphate <=> AMP + Phosphoenolpyruvate + Diphosphate (R00206, EC 2.7.9.1). Catalysed by pyruvate, orthophosphate dikinase: RGI145_11740.

## Reductive pentose phosphate cycle (Calvin cycle) (module M00165, partly present)
1. CO2 + D-Ribulose 1,5-bisphosphate <=> 3-Phospho-D-glycerate. Reaction R00024. No gene is listed for this step.
2. 3-Phospho-D-glycerate <=> 3-Phospho-D-glyceroyl phosphate. ATP + 3-Phospho-D-glycerate <=> ADP + 3-Phospho-D-glyceroyl phosphate (R01512, EC 2.7.2.3). Catalysed by phosphoglycerate kinase: pgk (RGI145_06995).
3. 3-Phospho-D-glyceroyl phosphate <=> D-Glyceraldehyde 3-phosphate. D-Glyceraldehyde 3-phosphate + Orthophosphate + NAD+ <=> 3-Phospho-D-glyceroyl phosphate + NADH + H+ (R01061, EC 1.2.1.12). Catalysed by glyceraldehyde 3-phosphate dehydrogenase (phosphorylating): RGI145_07005.
4. D-Glyceraldehyde 3-phosphate <=> Glycerone phosphate (R01015, EC 5.3.1.1). Catalysed by triosephosphate isomerase (TIM): RGI145_09040.
5. D-Glyceraldehyde 3-phosphate + Glycerone phosphate <=> D-Fructose 1,6-bisphosphate. D-Fructose 1,6-bisphosphate <=> Glycerone phosphate + D-Glyceraldehyde 3-phosphate (R01068, EC 4.1.2.13). Catalysed by fructose-bisphosphate aldolase, class II: RGI145_16575; fructose-bisphosphate aldolase, class I: RGI145_10825.
6. D-Fructose 1,6-bisphosphate <=> D-Fructose 6-phosphate. D-Fructose 1,6-bisphosphate + H2O <=> D-Fructose 6-phosphate + Orthophosphate (R00762, EC 3.1.3.11). Catalysed by fructose-1,6-bisphosphatase II / sedoheptulose-1,7-bisphosphatase: RGI145_06970.
7. D-Fructose 6-phosphate + D-Glyceraldehyde 3-phosphate <=> D-Erythrose 4-phosphate + D-Xylulose 5-phosphate. Reaction R01067 (RGI145_07010, RGI145_22310, RGI145_22315), as in step 1 of module M00007.
8. D-Erythrose 4-phosphate + Glycerone phosphate <=> Sedoheptulose 1,7-bisphosphate. Sedoheptulose 1,7-bisphosphate <=> Glycerone phosphate + D-Erythrose 4-phosphate (R01829, EC 4.1.2.13). Catalysed by fructose-bisphosphate aldolase, class II: RGI145_16575; fructose-bisphosphate aldolase, class I: RGI145_10825.
9. From the product of step 7: D-Erythrose 4-phosphate + D-Fructose 6-phosphate <=> Sedoheptulose 7-phosphate + D-Glyceraldehyde 3-phosphate. Reaction R08575 (RGI145_02565), as in step 2 of module M00007.
10. From the product of step 8: Sedoheptulose 1,7-bisphosphate <=> Sedoheptulose 7-phosphate. Sedoheptulose 1,7-bisphosphate + H2O <=> Sedoheptulose 7-phosphate + Orthophosphate (R01845, EC 3.1.3.11, 3.1.3.37). Catalysed by fructose-1,6-bisphosphatase II / sedoheptulose-1,7-bisphosphatase: RGI145_06970.
11. Sedoheptulose 7-phosphate + D-Glyceraldehyde 3-phosphate <=> D-Ribose 5-phosphate + D-Xylulose 5-phosphate. Reaction R01641 (RGI145_07010, RGI145_22310, RGI145_22315), as in step 3 of module M00007.
12. D-Ribose 5-phosphate <=> D-Ribulose 5-phosphate. Reaction R01056 (RGI145_08810), as in step 5 of module M00007.
13. From the product of step 11: D-Xylulose 5-phosphate <=> D-Ribulose 5-phosphate. Reaction R01529 (RGI145_04115), as in step 4 of module M00007.
14. D-Ribulose 5-phosphate <=> D-Ribulose 1,5-bisphosphate. Reaction R01523. No gene is listed for this step.

## Pentose phosphate pathway (Pentose phosphate cycle) (module M00004, partly present)
1. beta-D-Glucose 6-phosphate <=> D-Glucono-1,5-lactone 6-phosphate. Reaction R02736 (RGI145_16225), as in step 1 of module M00008. Alternatively: beta-D-Glucose 6-phosphate + NAD+ <=> D-Glucono-1,5-lactone 6-phosphate + NADH + H+ (R10907, EC 1.1.1.363). Catalysed by glucose-6-phosphate 1-dehydrogenase: RGI145_16225.
2. D-Glucono-1,5-lactone 6-phosphate <=> 6-Phospho-D-gluconate. Reaction R02035 (RGI145_16710, RGI145_21710, RGI145_23380), as in step 2 of module M00008.
3. 6-Phospho-D-gluconate <=> D-Ribulose 5-phosphate. Reaction R01528 or R10221. No gene is listed for this step.
4. D-Ribulose 5-phosphate <=> D-Xylulose 5-phosphate. Reaction R01529 (RGI145_04115), as in step 4 of module M00007.
5. From the product of step 3: D-Ribulose 5-phosphate <=> D-Ribose 5-phosphate. Reaction R01056 (RGI145_08810), as in step 5 of module M00007.
6. D-Ribose 5-phosphate + D-Xylulose 5-phosphate <=> Sedoheptulose 7-phosphate + D-Glyceraldehyde 3-phosphate. Reaction R01641 (RGI145_07010, RGI145_22310, RGI145_22315), as in step 3 of module M00007.
7. Sedoheptulose 7-phosphate + D-Glyceraldehyde 3-phosphate <=> D-Erythrose 4-phosphate + D-Fructose 6-phosphate. Reaction R08575 (RGI145_02565), as in step 2 of module M00007.
8. D-Erythrose 4-phosphate + D-Xylulose 5-phosphate <=> D-Fructose 6-phosphate + D-Glyceraldehyde 3-phosphate. Reaction R01067 (RGI145_07010, RGI145_22310, RGI145_22315), as in step 1 of module M00007.
9. D-Fructose 6-phosphate <=> alpha-D-Glucose 6-phosphate. alpha-D-Glucose 6-phosphate <=> D-Fructose 6-phosphate (R13199, EC 5.3.1.9). Catalysed by glucose-6-phosphate isomerase: RGI145_16010.
10. alpha-D-Glucose 6-phosphate <=> beta-D-Glucose 6-phosphate (R02739, EC 5.3.1.9). Catalysed by glucose-6-phosphate isomerase: RGI145_16010.

## Reductive citrate cycle (Arnon-Buchanan cycle) (module M00173, partly present)
1. Acetyl-CoA <=> Pyruvate. Reaction R01196 or R10866. No gene is listed for this step.
2. Pyruvate <=> Phosphoenolpyruvate. Reaction R00206 (RGI145_11740), as in step 2 of module M00169.
3. Phosphoenolpyruvate <=> Oxaloacetate. Reaction R00345 (RGI145_17905), as in step 1 of module M00168.
4. Oxaloacetate <=> (S)-Malate. Reaction R00342 (RGI145_15980), as in step 2 of module M00168.
5. (S)-Malate <=> Fumarate. (S)-Malate <=> Fumarate + H2O (R01082, EC 4.2.1.2). Catalysed by fumarate hydratase, class I: RGI145_12845; fumarate hydratase, class II: fumC (RGI145_12865).
6. Fumarate <=> Succinate. Quinone + Succinate <=> Hydroquinone + Fumarate (R02164, EC 1.3.5.1). Catalysed by succinate dehydrogenase flavoprotein subunit: RGI145_16045; succinate dehydrogenase cytochrome b subunit: RGI145_16035; succinate dehydrogenase membrane anchor subunit: RGI145_16040.
7. Succinate <=> Succinyl-CoA. ATP + Succinate + CoA <=> ADP + Orthophosphate + Succinyl-CoA (R00405, EC 6.2.1.5). Catalysed by succinyl-CoA synthetase alpha subunit: RGI145_15970; succinyl-CoA synthetase beta subunit: RGI145_15975.
8. Succinyl-CoA <=> 2-Oxoglutarate. Reaction R01197. No gene is listed for this step.
9. 2-Oxoglutarate <=> Isocitrate. Isocitrate + NADP+ <=> 2-Oxoglutarate + CO2 + NADPH + H+ (R00267, EC 1.1.1.42). Catalysed by isocitrate dehydrogenase: RGI145_13225.
10. Isocitrate <=> cis-Aconitate. Isocitrate <=> cis-Aconitate + H2O (R01900, EC 4.2.1.3). Catalysed by aconitate hydratase: RGI145_05930, RGI145_21700.
11. cis-Aconitate <=> Citrate. Citrate <=> cis-Aconitate + H2O (R01325, EC 4.2.1.3). Catalysed by aconitate hydratase: RGI145_05930, RGI145_21700.
12. Citrate <=> (3S)-Citryl-CoA. Reaction R01322. No gene is listed for this step.
13. (3S)-Citryl-CoA <=> Oxaloacetate + Acetyl-CoA. Reaction R00354. No gene is listed for this step.

## Phenylacetate degradation, phenylaxetate => acetyl-CoA/succinyl-CoA (module M00878, partly present)
1. Phenylacetic acid <=> Phenylacetyl-CoA. ATP + Phenylacetic acid + CoA <=> AMP + Diphosphate + Phenylacetyl-CoA (R02539, EC 6.2.1.30). Catalysed by phenylacetate-CoA ligase: RGI145_00555.
2. Phenylacetyl-CoA <=> 2-(1,2-Epoxy-1,2-dihydrophenyl)acetyl-CoA. Phenylacetyl-CoA + Oxygen + NADPH + H+ <=> 2-(1,2-Epoxy-1,2-dihydrophenyl)acetyl-CoA + H2O + NADP+ (R09838, EC 1.14.13.149). Catalysed by ring-1,2-phenylacetyl-CoA epoxidase subunit PaaC: RGI145_00535; ring-1,2-phenylacetyl-CoA epoxidase subunit PaaD: RGI145_00540; ring-1,2-phenylacetyl-CoA epoxidase subunit PaaE: RGI145_00545.
3. 2-(1,2-Epoxy-1,2-dihydrophenyl)acetyl-CoA <=> 2-Oxepin-2(3H)-ylideneacetyl-CoA (R09837, EC 5.3.3.18). Catalysed by 2-(1,2-epoxy-1,2-dihydrophenyl)acetyl-CoA isomerase: RGI145_00560, RGI145_23580.
4. 2-Oxepin-2(3H)-ylideneacetyl-CoA <=> 3-Oxo-5,6-dehydrosuberyl-CoA semialdehyde. 2-Oxepin-2(3H)-ylideneacetyl-CoA + H2O <=> 3-Oxo-5,6-dehydrosuberyl-CoA semialdehyde (R09836, EC 3.3.2.12). Catalysed by oxepin-CoA hydrolase / 3-oxo-5,6-dehydrosuberyl-CoA semialdehyde dehydrogenase: RGI145_00565.
5. 3-Oxo-5,6-dehydrosuberyl-CoA semialdehyde <=> 3-Oxo-5,6-dehydrosuberyl-CoA. 3-Oxo-5,6-dehydrosuberyl-CoA semialdehyde + NADP+ + H2O <=> 3-Oxo-5,6-dehydrosuberyl-CoA + NADPH + H+ (R09820, EC 1.2.1.91). Catalysed by oxepin-CoA hydrolase / 3-oxo-5,6-dehydrosuberyl-CoA semialdehyde dehydrogenase: RGI145_00565.
6. 3-Oxo-5,6-dehydrosuberyl-CoA <=> 5-Carboxy-2-pentenoyl-CoA. 3-Oxo-5,6-dehydrosuberyl-CoA + CoA <=> 5-Carboxy-2-pentenoyl-CoA + Acetyl-CoA (R09839, EC 2.3.1.223). Catalysed by 2-(1,2-epoxy-1,2-dihydrophenyl)acetyl-CoA isomerase: RGI145_00560, RGI145_23580.
7. 5-Carboxy-2-pentenoyl-CoA <=> (3S)-3-Hydroxyadipyl-CoA. 5-Carboxy-2-pentenoyl-CoA + H2O <=> (3S)-3-Hydroxyadipyl-CoA (R06942, EC 4.2.1.17). Catalysed by enoyl-CoA hydratase: RGI145_12055.
8. (3S)-3-Hydroxyadipyl-CoA <=> 3-Oxoadipyl-CoA. (3S)-3-Hydroxyadipyl-CoA + NAD+ <=> 3-Oxoadipyl-CoA + NADH + H+ (R06941, EC 1.1.1.157). Catalysed by 3-hydroxybutyryl-CoA dehydrogenase: RGI145_04075.
9. 3-Oxoadipyl-CoA <=> Succinyl-CoA. Succinyl-CoA + Acetyl-CoA <=> CoA + 3-Oxoadipyl-CoA (R00829, EC 2.3.1.16, 2.3.1.174). Catalysed by acetyl-CoA acyltransferase: RGI145_00225, RGI145_00960; 3-oxoadipyl-CoA thiolase: RGI145_19260.

## Formaldehyde assimilation, serine pathway (module M00346, partly present)
1. Glycine <=> L-Serine. 5,10-Methylenetetrahydrofolate + Glycine + H2O <=> Tetrahydrofolate + L-Serine (R00945, EC 2.1.2.1). Catalysed by glycine hydroxymethyltransferase: glyA (RGI145_08805).
2. L-Serine <=> Hydroxypyruvate. Reaction R00588. No gene is listed for this step.
3. Hydroxypyruvate <=> D-Glycerate. D-Glycerate + NAD+ <=> Hydroxypyruvate + NADH + H+ (R01388, EC 1.1.1.81). Catalysed by glyoxylate/hydroxypyruvate reductase: RGI145_00350, RGI145_06990, RGI145_10050.
4. D-Glycerate <=> 2-Phospho-D-glycerate. D-Glycerate + ATP <=> 2-Phospho-D-glycerate + ADP (R08572, EC 2.7.1.165). Catalysed by glycerate 2-kinase: RGI145_06390.
5. 2-Phospho-D-glycerate <=> Phosphoenolpyruvate. 2-Phospho-D-glycerate <=> Phosphoenolpyruvate + H2O (R00658, EC 4.2.1.11). Catalysed by enolase 1/2/3: RGI145_09015.
6. Phosphoenolpyruvate <=> Oxaloacetate. Reaction R00345 (RGI145_17905), as in step 1 of module M00168.
7. Oxaloacetate <=> (S)-Malate. Reaction R00342 (RGI145_15980), as in step 2 of module M00168.
8. (S)-Malate <=> L-Malyl-CoA. Reaction R01256. No gene is listed for this step.
9. L-Malyl-CoA <=> Glyoxylate. Reaction R00473. No gene is listed for this step.
10. Glyoxylate <=> Glycine. Reaction R00588. No gene is listed for this step.

## Methylcitrate cycle (module M00982, partly present)
1. Oxaloacetate + Propanoyl-CoA <=> 2-Methylcitrate. 2-Methylcitrate + CoA <=> Propanoyl-CoA + Oxaloacetate + H2O (R00931, EC 2.3.3.5). Catalysed by 2-methylcitrate synthase: RGI145_17530.
2. 2-Methylcitrate <=> 2-Methyl-trans-aconitate. Reaction R11263. No gene is listed for this step.
3. 2-Methyl-trans-aconitate <=> (Z)-But-2-ene-1,2,3-tricarboxylate. Reaction R11264. No gene is listed for this step.
- Alternative to steps 2-3: 2-Methylcitrate <=> (Z)-But-2-ene-1,2,3-tricarboxylate. 2-Methylcitrate <=> (Z)-But-2-ene-1,2,3-tricarboxylate + H2O (R04424, EC 4.2.1.79). Catalysed by 2-methylcitrate dehydratase: RGI145_17535.
4. (Z)-But-2-ene-1,2,3-tricarboxylate <=> (2S,3R)-3-Hydroxybutane-1,2,3-tricarboxylate. (2S,3R)-3-Hydroxybutane-1,2,3-tricarboxylate <=> (Z)-But-2-ene-1,2,3-tricarboxylate + H2O (R04425, EC 4.2.1.99). Catalysed by aconitate hydratase A / 2-methylisocitrate dehydratase: RGI145_05930, RGI145_21700.
5. (2S,3R)-3-Hydroxybutane-1,2,3-tricarboxylate <=> Succinate. (2S,3R)-3-Hydroxybutane-1,2,3-tricarboxylate <=> Pyruvate + Succinate (R00409, EC 4.1.3.30). Catalysed by isocitrate/methylisocitrate lyase: RGI145_02775; methylisocitrate lyase: RGI145_17525.
6. Succinate <=> Fumarate. Reaction R02164 (RGI145_16045, RGI145_16035, RGI145_16040), as in step 6 of module M00173.
7. Fumarate <=> (S)-Malate. Reaction R01082 (RGI145_12845, fumC), as in step 5 of module M00173.
8. (S)-Malate <=> Oxaloacetate. Reaction R00342 (RGI145_15980), as in step 2 of module M00168.

## Galacturonate degradation, bacteria, galacturonate => pyruvate + glyceraldehyde-3P (module M00631, partly present)
1. D-Galacturonate <=> D-Tagaturonate. Reaction R01983. No gene is listed for this step.
2. D-Tagaturonate <=> D-Altronate. D-Altronate + NAD+ <=> D-Tagaturonate + NADH + H+ (R02555, EC 1.1.1.58). Catalysed by tagaturonate reductase: RGI145_01110.
3. D-Altronate <=> 2-Dehydro-3-deoxy-D-gluconate. Reaction R01540. No gene is listed for this step.
4. 2-Dehydro-3-deoxy-D-gluconate <=> 2-Dehydro-3-deoxy-6-phospho-D-gluconate. ATP + 2-Dehydro-3-deoxy-D-gluconate <=> ADP + 2-Dehydro-3-deoxy-6-phospho-D-gluconate (R01541, EC 2.7.1.45). Catalysed by 2-dehydro-3-deoxygluconokinase: RGI145_08110.
5. 2-Dehydro-3-deoxy-6-phospho-D-gluconate <=> Pyruvate + D-Glyceraldehyde 3-phosphate. Reaction R05605 (RGI145_08115), as in step 4 of module M00008.

## Further reactions
- Acetyl-CoA <=> Malonyl-CoA. ATP + Acetyl-CoA + HCO3- <=> ADP + Orthophosphate + Malonyl-CoA (R00742, EC 6.4.1.2). Catalysed by acetyl-CoA carboxylase, biotin carboxylase subunit: RGI145_11130, RGI145_22085; acetyl-CoA carboxylase carboxyl transferase subunit alpha: RGI145_12530; acetyl-CoA carboxylase carboxyl transferase subunit beta: RGI145_19115; acetyl-CoA carboxylase biotin carboxyl carrier protein: RGI145_11125, RGI145_22080.
- 3-Hydroxypropionyl-CoA <=> Propenoyl-CoA. 3-Hydroxypropionyl-CoA <=> Propenoyl-CoA + H2O (R03045, EC 4.2.1.17). Catalysed by enoyl-CoA hydratase: RGI145_12055.
- 3-Methylfumaryl-CoA <=> (3S)-Citramalyl-CoA. 3-Methylfumaryl-CoA + H2O <=> (3S)-Citramalyl-CoA (R09282, EC 4.2.1.153). Catalysed by 3-methylfumaryl-CoA hydratase: RGI145_21785.
- Crotonoyl-CoA <=> (S)-3-Hydroxybutanoyl-CoA. (S)-3-Hydroxybutanoyl-CoA <=> Crotonoyl-CoA + H2O (R03026, EC 4.2.1.17). Catalysed by enoyl-CoA hydratase: RGI145_12055.
- (S)-3-Hydroxybutanoyl-CoA <=> Acetoacetyl-CoA. (S)-3-Hydroxybutanoyl-CoA + NAD+ <=> Acetoacetyl-CoA + NADH + H+ (R01975, EC 1.1.1.35). Catalysed by 3-hydroxyacyl-CoA dehydrogenase: RGI145_00235, RGI145_00955.
- Acetoacetyl-CoA <=> Acetyl-CoA. 2 Acetyl-CoA <=> CoA + Acetoacetyl-CoA (R00238, EC 2.3.1.16, 2.3.1.9). Catalysed by acetyl-CoA C-acetyltransferase: RGI145_00225, RGI145_18540, RGI145_19985; acetyl-CoA acyltransferase: RGI145_00225, RGI145_00960.
- 2-Hydroxymuconate <=> gamma-Oxalocrotonate (R03966, EC 5.3.2.6). Catalysed by 4-oxalocrotonate tautomerase: RGI145_03635, RGI145_10700, RGI145_22145.
- 2-Hydroxy-2,4-pentadienoate <=> 4-Hydroxy-2-oxopentanoate. 2-Hydroxy-2,4-pentadienoate + H2O <=> 4-Hydroxy-2-oxopentanoate (R02601, EC 4.2.1.80). Catalysed by 2-keto-4-pentenoate hydratase: RGI145_10225.
- 2-Hydroxy-5-methyl-cis,cis-muconate <=> 2-Oxo-5-methyl-cis-muconate (R05389, EC 5.3.2.6). Catalysed by 4-oxalocrotonate tautomerase: RGI145_03635, RGI145_10700, RGI145_22145.
- Acetoacetyl-CoA <=> (R)-3-Hydroxybutanoyl-CoA. (R)-3-Hydroxybutanoyl-CoA + NADP+ <=> Acetoacetyl-CoA + NADPH + H+ (R01977, EC 1.1.1.36). Catalysed by acetoacetyl-CoA reductase: RGI145_18575.
- (R)-3-Hydroxybutanoyl-CoA <=> Crotonoyl-CoA. (R)-3-Hydroxybutanoyl-CoA <=> Crotonoyl-CoA + H2O (R03027, EC 4.2.1.55). Catalysed by 3-hydroxybutyryl-CoA dehydratase: RGI145_20615, RGI145_20620.
- Oxaloacetate + Acetyl-CoA <=> Citrate. Citrate + CoA <=> Acetyl-CoA + H2O + Oxaloacetate (R00351, EC 2.3.3.1, 2.3.3.5). Catalysed by citrate synthase: RGI145_11905, RGI145_19875; 2-methylcitrate synthase: RGI145_17530.
- Isocitrate <=> Oxalosuccinate. Isocitrate + NADP+ <=> Oxalosuccinate + NADPH + H+ (R01899, EC 1.1.1.42). Catalysed by isocitrate dehydrogenase: RGI145_13225.
- Oxalosuccinate <=> 2-Oxoglutarate. Oxalosuccinate <=> 2-Oxoglutarate + CO2 (R00268, EC 1.1.1.42). Catalysed by isocitrate dehydrogenase: RGI145_13225.
- 2-Oxoglutarate <=> L-Glutamate. L-Glutamate + NADP+ + H2O <=> 2-Oxoglutarate + Ammonia + NADPH + H+ (R00248, EC 1.4.1.13, 1.4.1.3). Catalysed by glutamate dehydrogenase (NAD(P)+): RGI145_22035; glutamate synthase (NADPH) large chain: RGI145_07200; glutamate synthase (NADPH) small chain: RGI145_07195.
- 5-Oxopentanoate <=> Glutarate. 5-Oxopentanoate + NAD+ + H2O <=> Glutarate + NADH + H+ (R02401, EC 1.2.1.20). Catalysed by succinate-semialdehyde dehydrogenase / glutarate-semialdehyde dehydrogenase: RGI145_10175, RGI145_17225.
- Glutarate <=> Glutaryl-CoA. Glutarate + Succinyl-CoA <=> Glutaryl-CoA + Succinate (R13035, EC 2.8.3.-). Catalysed by glutaryl-CoA transferase: RGI145_12130.
- Glutaryl-CoA <=> Crotonoyl-CoA. Glutaryl-CoA + Electron-transferring flavoprotein <=> Crotonoyl-CoA + Reduced electron-transferring flavoprotein + CO2 (R02488, EC 1.3.8.6). Catalysed by glutaryl-CoA dehydrogenase: RGI145_00200, RGI145_12125.
- trans-3-Hydroxycinnamate <=> trans-2,3-Dihydroxycinnamate. trans-3-Hydroxycinnamate + Oxygen + NADH + H+ <=> trans-2,3-Dihydroxycinnamate + H2O + NAD+ (R06787, EC 1.14.13.127). Catalysed by 3-(3-hydroxy-phenyl)propionate hydroxylase: RGI145_15235, RGI145_22240.
- Acetate <=> Acetyl-CoA. ATP + Acetate + CoA <=> AMP + Diphosphate + Acetyl-CoA (R00235, EC 6.2.1.1). Catalysed by acetyl-CoA synthetase: RGI145_18060.
- Formate + Tetrahydrofolate <=> 10-Formyltetrahydrofolate. Tetrahydrofolate + Formate + ATP <=> ADP + Orthophosphate + 10-Formyltetrahydrofolate (R00943, EC 6.3.4.3). Catalysed by formate--tetrahydrofolate ligase: RGI145_04330.
- 10-Formyltetrahydrofolate <=> 5,10-Methenyltetrahydrofolate. 5,10-Methenyltetrahydrofolate + H2O <=> 10-Formyltetrahydrofolate + H+ (R01655, EC 3.5.4.9). Catalysed by methylenetetrahydrofolate dehydrogenase (NADP+) / methenyltetrahydrofolate cyclohydrolase: RGI145_01670.
- 5,10-Methenyltetrahydrofolate <=> 5,10-Methylenetetrahydrofolate. 5,10-Methylenetetrahydrofolate + NADP+ <=> 5,10-Methenyltetrahydrofolate + NADPH (R01220, EC 1.5.1.5). Catalysed by methylenetetrahydrofolate dehydrogenase (NADP+) / methenyltetrahydrofolate cyclohydrolase: RGI145_01670.
- 5,10-Methylenetetrahydrofolate <=> 5-Methyltetrahydrofolate. 5-Methyltetrahydrofolate + NAD+ <=> 5,10-Methylenetetrahydrofolate + NADH + H+ (R07168, EC 1.5.1.54). Catalysed by methylenetetrahydrofolate reductase (NADH): RGI145_13455.
- Maleamate <=> Maleic acid. Maleic acid + Ammonia <=> Maleamate + H2O (R03540, EC 3.5.1.107). Catalysed by maleamate amidohydrolase: RGI145_12690, RGI145_14660.
- (2R)-O-Phospho-3-sulfolactate <=> (2R)-3-Sulfolactate. (2R)-O-Phospho-3-sulfolactate + H2O <=> (2R)-3-Sulfolactate + Orthophosphate (R05789, EC 3.1.3.71). Catalysed by 2-phosphosulfolactate phosphatase: RGI145_07495.
- (2R)-3-Sulfolactate <=> 3-Sulfopyruvate. (2R)-3-Sulfolactate + NAD+ <=> 3-Sulfopyruvate + NADH + H+ (R07136, EC 1.1.1.37). Catalysed by malate dehydrogenase: RGI145_15980.
- D-Galactonate <=> 2-Dehydro-3-deoxy-D-galactonate. D-Galactonate <=> 2-Dehydro-3-deoxy-D-galactonate + H2O (R03033, EC 4.2.1.6). Catalysed by galactonate dehydratase: RGI145_15685.
- L-Aspartate <=> 4-Phospho-L-aspartate. ATP + L-Aspartate <=> ADP + 4-Phospho-L-aspartate (R00480, EC 2.7.2.4). Catalysed by aspartate kinase: RGI145_07475.
- 4-Phospho-L-aspartate <=> L-Aspartate 4-semialdehyde. L-Aspartate 4-semialdehyde + Orthophosphate + NADP+ <=> 4-Phospho-L-aspartate + NADPH + H+ (R02291, EC 1.2.1.11). Catalysed by aspartate-semialdehyde dehydrogenase: RGI145_05365, RGI145_16025.
- 3-Oxopropanoate <=> Acetyl-CoA. 3-Oxopropanoate + CoA + NAD+ <=> Acetyl-CoA + CO2 + NADH + H+ (R00705, EC 1.2.1.18, 1.2.1.27). Catalysed by malonate-semialdehyde dehydrogenase (acetylating) / methylmalonate-semialdehyde dehydrogenase: RGI145_21270.
- 3-Oxopropanoate <=> Acetyl-CoA. 3-Oxopropanoate + CoA + NADP+ <=> Acetyl-CoA + CO2 + NADPH + H+ (R00706, EC 1.2.1.18). Catalysed by malonate-semialdehyde dehydrogenase (acetylating) / methylmalonate-semialdehyde dehydrogenase: RGI145_21270.
- D-Fructose 6-phosphate <=> D-Fructose 1,6-bisphosphate. ATP + D-Fructose 6-phosphate <=> ADP + D-Fructose 1,6-bisphosphate (R00756, EC 2.7.1.11). Catalysed by 6-phosphofructokinase 2: RGI145_10970.
- Sulfite <=> Hydrogen sulfide. Hydrogen sulfide + 3 NADP+ + 3 H2O <=> Sulfite + 3 NADPH + 3 H+ (R00858, EC 1.8.1.2). Catalysed by sulfite reductase (NADPH) flavoprotein alpha-component: RGI145_04690.
- Sulfite <=> Hydrogen sulfide. Hydrogen sulfide + 6 Oxidized ferredoxin + 3 H2O <=> Sulfite + 6 Reduced ferredoxin + 6 H+ (R00859, EC 1.8.7.1). Catalysed by sulfite reductase (ferredoxin): RGI145_03935.
- 3-(Methylthio)propanoyl-CoA <=> 3-(Methylthio)acryloyl-CoA. 3-(Methylthio)propanoyl-CoA + Acceptor <=> 3-(Methylthio)acryloyl-CoA + Reduced acceptor (R11130, EC 1.3.99.41). Catalysed by 3-(methylsulfanyl)propanoyl-CoA dehydrogenase: RGI145_00950.
- Acetaldehyde <=> Acetate. Acetaldehyde + NAD+ + H2O <=> Acetate + NADH + H+ (R00710, EC 1.2.1.3). Catalysed by aldehyde dehydrogenase (NAD+): RGI145_16255.
- Acetaldehyde <=> Acetate. Acetaldehyde + NADP+ + H2O <=> Acetate + NADPH + H+ (R00711, EC 1.2.1.-). Catalysed by aldehyde dehydrogenase: RGI145_19005.
- Glycolate <=> Glyoxylate. Glycolate + NADP+ <=> Glyoxylate + NADPH + H+ (R00465, EC 1.1.1.79). Catalysed by glyoxylate/hydroxypyruvate reductase: RGI145_00350, RGI145_06990, RGI145_10050.
- Glycolate <=> Glyoxylate. Glycolate + Oxygen <=> Glyoxylate + Hydrogen peroxide (R00475, EC 1.1.3.15). Catalysed by glycolate dehydrogenase FAD-linked subunit: RGI145_04875; glycolate dehydrogenase FAD-binding subunit: RGI145_04880; glycolate dehydrogenase iron-sulfur subunit: RGI145_04885.
- Glycolate <=> Glyoxylate. Glycolate + Acceptor <=> Glyoxylate + Reduced acceptor (R00476, EC 1.1.99.14). Catalysed by glycolate dehydrogenase FAD-linked subunit: RGI145_04875; glycolate dehydrogenase FAD-binding subunit: RGI145_04880; glycolate dehydrogenase iron-sulfur subunit: RGI145_04885.
- Fumarate + Acetoacetate <=> 4-Fumarylacetoacetate. Acetoacetate + Fumarate <=> 4-Fumarylacetoacetate + H2O (R01364, EC 3.7.1.2). Catalysed by fumarylacetoacetase: RGI145_15210.
- (S)-Malate <=> Glyoxylate. (S)-Malate + CoA <=> Acetyl-CoA + H2O + Glyoxylate (R00472, EC 2.3.3.9). Catalysed by malate synthase: RGI145_06120.
- Pyruvate <=> Phosphoenolpyruvate. ATP + Pyruvate <=> ADP + Phosphoenolpyruvate (R00200, EC 2.7.1.40). Catalysed by pyruvate kinase: RGI145_06375, RGI145_19245.
- Phosphoenolpyruvate <=> 3-Phosphonopyruvate (R00661, EC 5.4.2.9). Catalysed by phosphoenolpyruvate phosphomutase: RGI145_09790.
- 3-Phosphonopyruvate <=> Phosphonoacetaldehyde. 3-Phosphonopyruvate <=> Phosphonoacetaldehyde + CO2 (R04053, EC 4.1.1.82). Catalysed by phosphonopyruvate decarboxylase: RGI145_09785.
- Pyruvate <=> Acetyl-CoA. Pyruvate + CoA + NAD+ <=> Acetyl-CoA + CO2 + NADH + H+ (R00209, EC 1.2.1.104). Catalysed by pyruvate dehydrogenase E1 component subunit alpha: RGI145_09005; pyruvate dehydrogenase E1 component subunit beta: RGI145_09000; pyruvate dehydrogenase E1 component: RGI145_19790; dihydrolipoyl dehydrogenase: RGI145_08980, RGI145_15915; pyruvate dehydrogenase E2 component (dihydrolipoyllysine-residue acetyltransferase): RGI145_08995.
- Pyruvate + Succinate semialdehyde <=> 2,4-Dihydroxyhept-2-enedioate. Succinate semialdehyde + Pyruvate <=> 2,4-Dihydroxyhept-2-enedioate (R01647, EC 4.1.2.52). Catalysed by 4-hydroxy-2-oxoheptanedioate aldolase: RGI145_12255, RGI145_16760, RGI145_19320, RGI145_20540.
- Succinate semialdehyde <=> Succinate. Succinate semialdehyde + NAD+ + H2O <=> Succinate + NADH + H+ (R00713, EC 1.2.1.16). Catalysed by succinate-semialdehyde dehydrogenase / glutarate-semialdehyde dehydrogenase: RGI145_10175, RGI145_17225.
- Succinate semialdehyde <=> Succinate. Succinate semialdehyde + NADP+ + H2O <=> Succinate + NADPH + H+ (R00714, EC 1.2.1.16, 1.2.1.79). Catalysed by succinate-semialdehyde dehydrogenase / glutarate-semialdehyde dehydrogenase: RGI145_10175, RGI145_17225.
- (S)-3-Hydroxybutanoyl-CoA <=> Acetoacetyl-CoA. (S)-3-Hydroxybutanoyl-CoA + NADP+ <=> Acetoacetyl-CoA + NADPH + H+ (R01976, EC 1.1.1.157). Catalysed by 3-hydroxybutyryl-CoA dehydrogenase: RGI145_04075.
- 4-Methylcatechol <=> 3-Methyl-cis,cis-hexadienedioate. 4-Methylcatechol + Oxygen <=> 3-Methyl-cis,cis-hexadienedioate (R05299, EC 1.13.11.1). Catalysed by catechol 1,2-dioxygenase: RGI145_20860.
- 3-Methyl-cis,cis-hexadienedioate <=> 3-Methylmuconolactone (R09229, EC 5.5.1.1). Catalysed by muconate cycloisomerase: RGI145_05910, RGI145_20855.
- L-Glutamate <=> L-Glutamine. 2 L-Glutamate + NADP+ <=> L-Glutamine + 2-Oxoglutarate + NADPH + H+ (R00114, EC 1.4.1.13). Catalysed by glutamate synthase (NADPH) large chain: RGI145_07200; glutamate synthase (NADPH) small chain: RGI145_07195.
- L-Glutamate <=> 2-Oxoglutarate. L-Glutamate + NAD+ + H2O <=> 2-Oxoglutarate + Ammonia + NADH + H+ (R00243, EC 1.4.1.2, 1.4.1.3). Catalysed by glutamate dehydrogenase (NAD(P)+): RGI145_22035; glutamate dehydrogenase: RGI145_02920.
- 2-Oxoglutarate <=> Succinyl-CoA. 2-Oxoglutarate + CoA + NAD+ <=> Succinyl-CoA + CO2 + NADH + H+ (R08549, EC 1.2.1.105). Catalysed by 2-oxoglutarate dehydrogenase E1 component: RGI145_15965; dihydrolipoyl dehydrogenase: RGI145_08980, RGI145_15915; 2-oxoglutarate dehydrogenase E2 component (dihydrolipoamide succinyltransferase): RGI145_15960.
- 4-Aminobutanoate <=> Succinate semialdehyde. 4-Aminobutanoate + Pyruvate <=> Succinate semialdehyde + L-Alanine (R10178, EC 2.6.1.96). Catalysed by 4-aminobutyrate---pyruvate transaminase: RGI145_10140.
- L-Glutamate <=> L-Glutamyl-tRNA(Glu). tRNA(Glu) + L-Glutamate + ATP <=> L-Glutamyl-tRNA(Glu) + Diphosphate + AMP (R05578, EC 6.1.1.17). Catalysed by glutamyl-tRNA synthetase: RGI145_09080, RGI145_11990.
- (S)-4-Amino-5-oxopentanoate <=> 5-Aminolevulinate. 5-Aminolevulinate <=> (S)-4-Amino-5-oxopentanoate (R02272, EC 5.4.3.8). Catalysed by glutamate-1-semialdehyde 2,1-aminomutase: RGI145_00900, RGI145_19675.
- 5-Aminolevulinate <=> Porphobilinogen. 2 5-Aminolevulinate <=> Porphobilinogen + 2 H2O (R00036, EC 4.2.1.24). Catalysed by porphobilinogen synthase: RGI145_08820.
- Porphobilinogen <=> Hydroxymethylbilane. 4 Porphobilinogen + H2O <=> Hydroxymethylbilane + 4 Ammonia (R00084, EC 2.5.1.61). Catalysed by hydroxymethylbilane synthase: RGI145_05985, RGI145_17645.
- Hydroxymethylbilane <=> Uroporphyrinogen III. Hydroxymethylbilane <=> Uroporphyrinogen III + H2O (R03165, EC 4.2.1.75). Catalysed by uroporphyrinogen-III synthase: RGI145_03055, RGI145_05990.
- Uroporphyrinogen III <=> Precorrin 2. 2 S-Adenosyl-L-methionine + Uroporphyrinogen III <=> 2 S-Adenosyl-L-homocysteine + Precorrin 2 (R03194, EC 2.1.1.107). Catalysed by uroporphyrin-III C-methyltransferase / precorrin-2 dehydrogenase / sirohydrochlorin ferrochelatase: RGI145_04680; uroporphyrin-III C-methyltransferase: RGI145_03930.
- Precorrin 2 <=> Sirohydrochlorin. Precorrin 2 + NAD+ <=> Sirohydrochlorin + NADH + H+ (R03947, EC 1.3.1.76). Catalysed by uroporphyrin-III C-methyltransferase / precorrin-2 dehydrogenase / sirohydrochlorin ferrochelatase: RGI145_04680.
- Isocitrate <=> Glyoxylate. Isocitrate <=> Succinate + Glyoxylate (R00479, EC 4.1.3.1). Catalysed by isocitrate/methylisocitrate lyase: RGI145_02775.
- 3-Phospho-D-glycerate <=> 3-Phosphonooxypyruvate. 3-Phospho-D-glycerate + NAD+ <=> 3-Phosphonooxypyruvate + NADH + H+ (R01513, EC 1.1.1.95). Catalysed by D-3-phosphoglycerate dehydrogenase / 2-oxoglutarate reductase: RGI145_12790, RGI145_18640, RGI145_21745.
- Glycerone phosphate <=> Methylglyoxal. Glycerone phosphate <=> Methylglyoxal + Orthophosphate (R01016, EC 4.2.3.3). Catalysed by methylglyoxal synthase: RGI145_06705.
- D-Ribose 5-phosphate <=> 5-Phospho-alpha-D-ribose 1-diphosphate. ATP + D-Ribose 5-phosphate <=> AMP + 5-Phospho-alpha-D-ribose 1-diphosphate (R01049, EC 2.7.6.1). Catalysed by ribose-phosphate pyrophosphokinase: RGI145_03480.
- D-Lysine <=> 6-Amino-2-oxohexanoate. D-Lysine + 2-Oxo acid <=> 6-Amino-2-oxohexanoate + D-Amino acid (R02851, EC 2.6.1.21). Catalysed by D-alanine transaminase: RGI145_08395.
- L-Serine <=> O-Acetyl-L-serine. L-Serine + Acetyl-CoA <=> O-Acetyl-L-serine + CoA (R00586, EC 2.3.1.30). Catalysed by serine O-acetyltransferase: RGI145_05270.
- L-Serine <=> 5,10-Methylenetetrahydromethanopterin. L-Serine + 5,6,7,8-Tetrahydromethanopterin <=> 5,10-Methylenetetrahydromethanopterin + Glycine + H2O (R09099, EC 2.1.2.1). Catalysed by glycine hydroxymethyltransferase: glyA.
